Cardiolipin Biosynthesis CL(18:1(9Z)/18:1(9Z)/22:5(4Z,7Z,10Z,13Z,16Z)/22:6(4Z,7Z,10Z,13Z,16Z,19Z)) (SMP0079274, PW080290)

Organism: Bos taurus
Category: Metabolite Pathway / Metabolic
Propagated by homology from SMP0029076

Description
Cardiolipin (CL) is an important component of the inner mitochondrial membrane where it constitutes about 20% of the total lipid composition. It is essential for the optimal function of numerous enzymes that are involved in mitochondrial energy metabolism. (Wikipedia) Cardiolipin biosynthesis occurs mainly in the mitochondria, but there also exists an alternative synthesis route for CDP-diacylglycerol that takes place in the endoplasmic reticulum. This second route may supplement this pathway. All membrane-localized enzymes are coloured dark green in the image. First, dihydroxyacetone phosphate (or glycerone phosphate) from glycolysis is used by the cytosolic enzyme glycerol-3-phosphate dehydrogenase [NAD(+)] to synthesize sn-glycerol 3-phosphate. Second, the mitochondrial outer membrane enzyme glycerol-3-phosphate acyltransferase esterifies an acyl-group to the sn-1 position of sn-glycerol 3-phosphate to form 1-acyl-sn-glycerol 3-phosphate (lysophosphatidic acid or LPA). Third, the enzyme 1-acyl-sn-glycerol-3-phosphate acyltransferase converts LPA into phosphatidic acid (PA or 1,2-diacyl-sn-glycerol 3-phosphate) by esterifying an acyl-group to the sn-2 position of the glycerol backbone. PA is then transferred to the inner mitochondrial membrane to continue cardiolipin synthesis. Fourth, magnesium-dependent phosphatidate cytidylyltransferase catalyzes the conversion of PA into CDP-diacylglycerol. Fifth, CDP-diacylglycerol--glycerol-3-phosphate 3-phosphatidyltransferase synthesizes phosphatidylglycerophosphate (PGP). Sixth, phosphatidylglycerophosphatase and protein-tyrosine phosphatase dephosphorylates PGP to form phosphatidylglycerol (PG). Last, cardiolipin synthase catalyzes the synthesis of cardiolipin by transferring a phosphatidyl group from a second CDP-diacylglycerol to PG. It requires a divalent metal cation cofactor.

Proteins
Glycerol-3-phosphate dehydrogenase [NAD(+)], cytoplasmic (GPD1, Q5EA88); Phosphatidate cytidylyltransferase 2 (CDS2, A0JNC1); Dihydroxyacetone phosphate acyltransferase (GNPAT, A4IF87); CDP-diacylglycerol--glycerol-3-phosphate 3-phosphatidyltransferase, mitochondrial (PGS1, Q2KJ28); CRLS1 protein (CRLS1, A5PJS7); Protein tyrosine phosphatase, mitochondrial 1 (PTPMT1, Q2NKZ7); 1-acyl-sn-glycerol-3-phosphate acyltransferase delta (AGPAT4, Q5E9R2)

Metabolites
CDP-DG(18:1(9Z)/18:1(9Z)); CDP-DG(22:5(4Z,7Z,10Z,13Z,16Z)/22:6(4Z,7Z,10Z,13Z,16Z,19Z)); CL(18:1(9Z)/18:1(9Z)/22:5(4Z,7Z,10Z,13Z,16Z)/22:6(4Z,7Z,10Z,13Z,16Z,19Z)); Coenzyme A; Cytidine monophosphate; Cytidine triphosphate; Dihydroxyacetone phosphate; Glycerol 3-phosphate; Hydrogen Ion; LPA(18:1(9Z)/0:0); NAD; NADH; Oleoyl-CoA; PA(18:1(9Z)/18:1(9Z)); PG(18:1(9Z)/18:1(9Z)); PGP(18:1(9Z)/18:1(9Z)); Phosphate; Pyrophosphate; Water

Reactions and transport
1. NADH + Dihydroxyacetone phosphate + Hydrogen Ion => NAD + Glycerol 3-phosphate; enzyme: Glycerol-3-phosphate dehydrogenase [NAD(+)], cytoplasmic (GPD1)
2. Oleoyl-CoA + Glycerol 3-phosphate => Coenzyme A + LPA(18:1(9Z)/0:0); enzyme: Dihydroxyacetone phosphate acyltransferase (GNPAT)
3. LPA(18:1(9Z)/0:0) + Oleoyl-CoA => Coenzyme A + PA(18:1(9Z)/18:1(9Z)); enzyme: 1-acyl-sn-glycerol-3-phosphate acyltransferase delta (AGPAT4)
4. Transport: PA(18:1(9Z)/18:1(9Z)) [Mitochondrial Outer Membrane] => PA(18:1(9Z)/18:1(9Z)) [Mitochondrial Inner Membrane]
5. Cytidine triphosphate + PA(18:1(9Z)/18:1(9Z)) => CDP-DG(18:1(9Z)/18:1(9Z)) + Pyrophosphate; enzyme: Phosphatidate cytidylyltransferase 2 (CDS2); EC 2.7.7.41
6. CDP-DG(18:1(9Z)/18:1(9Z)) + Glycerol 3-phosphate => Cytidine monophosphate + PGP(18:1(9Z)/18:1(9Z)); enzyme: CDP-diacylglycerol--glycerol-3-phosphate 3-phosphatidyltransferase, mitochondrial (PGS1); EC 2.7.8.5
7. Water + PGP(18:1(9Z)/18:1(9Z)) => PG(18:1(9Z)/18:1(9Z)) + Phosphate; enzyme: Protein tyrosine phosphatase, mitochondrial 1 (PTPMT1)
8. PG(18:1(9Z)/18:1(9Z)) + CDP-DG(22:5(4Z,7Z,10Z,13Z,16Z)/22:6(4Z,7Z,10Z,13Z,16Z,19Z)) => Cytidine monophosphate + CL(18:1(9Z)/18:1(9Z)/22:5(4Z,7Z,10Z,13Z,16Z)/22:6(4Z,7Z,10Z,13Z,16Z,19Z)); enzyme: CRLS1 protein (CRLS1)

Linked pathways
Glycolysis via Dihydroxyacetone phosphate

References
PMID 22409430, PMID 16305752, PMID 19393038